One subsystem of AGORA 1.03 Slackia piriformis YIT 12062, a genome-scale metabolic model of Slackia piriformis YIT 12062: 3 reactions and 2 genes.

reaction | equation | compartment | EC | gene rule | PMID
6, 7-Dihydropteridine Reductase | 6,7-dihydrobiopterin + H+ + NADH -> NAD+ + 5,6,7,8-tetrahydrobiopterin | cytosol | 1.5.1.34 | g.27488.CDS.935 | -
GTP Cyclohydrolase I | GTP + H2O -> 7,8-dihydroneopterin 3-triphosphate(4-) + Formate + H+ | cytosol | 3.5.4.16 | 742818.3.peg.1643 | -
NADPH:6, 7-Dihydropteridine Oxidoreductase Ec:1.5.1.34 | 6,7-dihydrobiopterin + H+ + NADPH -> NADP+ + 5,6,7,8-tetrahydrobiopterin | cytosol | - | g.27488.CDS.935 | -

Genes: g.27488.CDS.935, 742818.3.peg.1643

Subsystem: Tetrahydrobiopterin metabolism